Transport, ABC system in an organism or community that the file does not name
Subsystem of SRR9274702.asm1 (Gibbons-Lab/2021_microbiome_course_data), a genome-scale metabolic model of an organism or community that the file does not name. It holds 5 reactions and 9 genes.
The model file names no subsystems; reactions are grouped by the subsystem or pathway that their identifiers have in BiGG, VMH, KEGG or MetaCyc, so a group may be only a fragment of its pathway.

reaction | equation | compartment | EC | gene rule | PMID
GABA transport via ABC system  periplasm | 4-Aminobutanoate [periplasm] + ATP [cytosol] + H2O [cytosol] => 4-Aminobutanoate [cytosol] + ADP [cytosol] + H+ [cytosol] + Phosphate [cytosol] | several | - | k141_68_9 | -
L Alaninylglutamate  LalaLglu  transport via ABC system  periplasm | L-alanine-L-glutamate [periplasm] + ATP [cytosol] + H2O [cytosol] => L-alanine-L-glutamate [cytosol] + ADP [cytosol] + H+ [cytosol] + Phosphate [cytosol] | several | - | (k141_52_53 and k141_65_114 and k141_65_155) or (k141_52_49 and k141_52_53 and k141_65_114 and k141_65_155) | -
Phenylacetaldehyde transport via ABC system  periplasm | ATP [cytosol] + H2O [cytosol] + Phenylacetaldehyde [periplasm] => ADP [cytosol] + H+ [cytosol] + Phenylacetaldehyde [cytosol] + Phosphate [cytosol] | several | - | k141_50_36 | -
Phenyl ethylamine transport via ABC system  periplasm | ATP [cytosol] + H2O [cytosol] + Phenethylamine [periplasm] => ADP [cytosol] + H+ [cytosol] + Phenethylamine [cytosol] + Phosphate [cytosol] | several | - | k141_50_36 | -
Urea transport via ABC system (periplasm) | ATP [cytosol] + H2O [cytosol] + Urea [periplasm] => ADP [cytosol] + H+ [cytosol] + Phosphate [cytosol] + Urea [cytosol] | several | - | k141_47_11 and k141_47_12 and k141_47_14 | -

Genes: k141_68_9, k141_52_53, k141_65_114, k141_65_155, k141_52_49, k141_50_36, k141_47_11, k141_47_12, k141_47_14